One subsystem of Path2Models BMID000000141692, a genome-scale metabolic model of Staphylococcus epidermidis (strain ATCC 12228): 2 reactions and 1 gene.
The model assigns no subsystems; reactions are grouped by the KEGG pathway of their KEGG reaction, so a group may be only a fragment of its pathway. Arrows are two-way because the pipeline did not curate directions.

reaction | equation | compartment | EC | gene rule | PMID
Glycocholate amidohydrolase | glycocholate + H2O <-> glycine + cholate | intracellular | 3.5.1.24 | SE0350 | -
Taurocholate amidohydrolase | H2O + Taurocholate <-> taurine + cholate | intracellular | 3.5.1.24 | SE0350 | -

Subsystem: Primary bile acid biosynthesis